Arginine and proline metabolism in Pseudomonas aeruginosa 19BR
Subsystem of AGORA2 Pseudomonas aeruginosa 19BR, a genome-scale metabolic model of Pseudomonas aeruginosa 19BR, version 2.01. It holds 51 reactions and 92 genes.
Reactions are grouped by the subsystem they have in other AGORA2 strains.

reaction | equation | compartment | EC | gene rule | PMID
trans-4-Hydroxy-L-proline 2-epimerase | trans-4-hydroxy-L-proline <-> cis-4-Hydroxy-D-proline | cytoplasm | 5.1.1.8 | IAI_RS0106615 | -
cis-4-Hydroxy-D-proline:oxygen oxidoreductase (deaminating) | cis-4-Hydroxy-D-proline + O2 -> 1-Pyrroline-4-hydroxy-2-carboxylate + Hydrogen peroxide + H+ | cytoplasm | 1.4.3.3 | IAI_RS0106610 or WP_003117443.1 | -
1-Pyrroline-4-hydroxy-2-carboxylate aminohydrolase (decyclizing) | 1-Pyrroline-4-hydroxy-2-carboxylate + H2O + H+ <-> 2,5-Dioxopentanoate + Ammonium | cytoplasm | 3.5.4.22 | IAI_RS0106540 or IAI_RS0123155 | -
5-deoxyadenosine nuclosidase | 5-Deoxyadenosine + H2O -> 5-deoxyribose + Adenine | cytoplasm | - | - | -
Trans-aconitate methyltransferase | trans-Aconitate + S-Adenosyl-L-methionine -> E-3-carboxy-2-pentenedioate 6-methyl ester + S-Adenosyl-L-homocysteine | cytoplasm | 2.1.1.144 | IAI_RS0113940 or WP_023081319.1 | -
S-Adenosyl-L-methionine:[myelin-basic-protein]-arginine N-omega methyltransferase | S-Adenosyl-L-methionine + [Myeline basic protein] L-arginine <-> S-Adenosyl-L-homocysteine + H+ + [Myeline basic protein] N(omega)-methyl-L-arginine | cytoplasm | - | WP_019726095.1 | -
acetylornithine transaminase | N(2)-acetyl-L-ornithine + 2-Oxoglutarate <-> 2-acetamido-5-oxopentanoate + L-glutamate | cytoplasm | 2.6.1.11 | 1051003.3.696_7.peg | -
glutamate 5-kinase | ATP + L-glutamate -> ADP + L-Glutamate 5-phosphate | cytoplasm | 2.7.2.11 | 1051003.3.5242.peg | -
Glutamate-5-semialdehyde dehydrogenase, reversible | L-Glutamate 5-phosphate + H+ + NADPH <-> L-Glutamate 5-semialdehyde + NADP+ + phosphate | cytoplasm | 1.2.1.41 | 1051003.3.4558.peg | -
L-Ornithine:2-oxo-acid aminotransferase | 2-Oxocarboxylate + Ornithine <-> L-Glutamate 5-semialdehyde + H+ + L-2-Amino acid | cytoplasm | - | WP_019726593.1 | -
L-ornithine:2-oxoglutarate aminotransferase | 2-Oxoglutarate + Ornithine <-> 3,4-Dihydro-2H-Pyrrole-2-carboxylate + L-glutamate + H2O + H+ | cytoplasm | - | WP_019726593.1 | -
ornithine transacetylase | N(2)-acetyl-L-ornithine + L-glutamate <-> N-acetyl-L-glutamate(2-) + Ornithine | cytoplasm | 2.3.1.35 | 1051003.3.5932_17.peg or 1051003.3.6122_17.peg | -
acetylglutamate kinase | N-acetyl-L-glutamate(2-) + ATP -> N-acetyl-L-gamma-glutamyl phosphate(3-) + ADP | cytoplasm | 2.7.2.8 | 1051003.3.4975_19_1.peg | -
L-Arginine:glycine amidinotransferase | 4-Aminobutanoate + L-arginine <-> 4-Guanidinobutanoate + Ornithine | cytoplasm | - | IAI_RS0116490 or WP_003090868.1 | -
4-Guanidinobutanoate amidinohydrolase | 4-Guanidinobutanoate + H2O <-> 4-Aminobutanoate + Urea | cytoplasm | - | IAI_RS0102245 or WP_003084657.1 | -
urease | H2O + 2 H+ + Urea -> CO2 + 2 Ammonium | cytoplasm | 3.5.1.5 | (IAI_RS0128020 and IAI_RS0128005 and IAI_RS0128015) or ((IAI_RS0128140 or WP_003095528.1) and (WP_003095530.1 or IAI_RS0128145) and IAI_RS0128000 and (WP_019726951.1 or IAI_RS0128135)) or IAI_RS0101500 | -
ornithine cyclodeaminase | Ornithine -> Ammonium + L-proline | cytoplasm | 4.3.1.12 | 1051003.3.4359.peg or 1051003.3.5610.peg | -
L-ProlineNADP+ 5-oxidoreductase | NADP+ + L-proline <-> 1-Pyrroline-5-carboxylate + 2 H+ + NADPH | cytoplasm | 1.5.1.2 | IAI_RS0102025 or WP_003084546.1 | -
L-ProlineNAD+ 5-Oxidoreductase | NAD+ + L-proline -> 1-Pyrroline-5-carboxylate + 2 H+ + NADH | cytoplasm | 1.5.1.2, 1.5.99.8 | IAI_RS0102025 or WP_003084546.1 | -
Proline Dehydrogenase | FAD + L-proline -> 1-Pyrroline-5-carboxylate + FADH2 + H+ | cytoplasm | 1.5.-.-, 1.5.99.8 | IAI_RS0104080 | -
proline racemase | L-proline <-> D-proline | cytoplasm | 5.1.1.4 | IAI_RS0106615 | -
ornithine transaminase | 2-Oxoglutarate + Ornithine -> L-Glutamate 5-semialdehyde + L-glutamate | cytoplasm | 2.6.1.13 | WP_019726593.1 | -
Adenosylmethionine Decarboxylase | S-Adenosyl-L-methionine + H+ -> S-Adenosylmethioninamine + CO2 | cytoplasm | 4.1.1.50 | IAI_RS0103380 or IAI_RS0127515 | -
allophanate hydrolase | Allophanate + H2O + 3 H+ -> 2 CO2 + 2 Ammonium | cytoplasm | 3.5.1.54 | WP_019726151.1 or WP_003163217.1 or WP_003094459.1 or WP_003103323.1 or WP_017148534.1 or ((IAI_RS0111000 or IAI_RS0125495 or IAI_RS0102535) and (IAI_RS0125490 or IAI_RS0102540 or IAI_RS0110995)) | -
amidase | 4-Guanidinobutanamide + H2O -> 4-Guanidinobutanoate + Ammonium | cytoplasm | 3.5.1.4 | IAI_RS0121585 or IAI_RS0120570 or IAI_RS0119470 | -
amidase | H2O + 2-Phenylacetamide -> Ammonium + phenylacetate | cytoplasm | 3.5.1.4 | IAI_RS0121585 or IAI_RS0120570 or IAI_RS0119470 | -
amidase | Acetamide + H2O -> Acetate + Ammonium | cytoplasm | 3.5.1.4 | IAI_RS0121585 or IAI_RS0120570 or IAI_RS0119470 | -
amidase | Acrylamide + H2O -> acrylate + Ammonium | cytoplasm | 3.5.1.4 | IAI_RS0119470 or IAI_RS0120570 or IAI_RS0121585 | -
Arginine deiminase | L-arginine + H2O -> L-citrulline + Ammonium | cytoplasm | 3.5.3.6 | WP_003096196.1 or IAI_RS0129615 or WP_003096196.1 or IAI_RS0129615 | -
arginine decarboxylase | L-arginine + H+ -> agmatinium(2+) + CO2 | cytoplasm | 4.1.1.19 | IAI_RS0127870 or WP_003095365.1 | -
Agmantine deiminase | agmatinium(2+) + H2O -> N-Carbamoylputrescine + Ammonium | cytoplasm | 3.5.3.12 | WP_003144947.1 or IAI_RS0101495 | -
agmatinase | agmatinium(2+) + H2O -> Putrescine + Urea | cytoplasm | 3.5.3.11 | WP_019725715.1 or WP_003109912.1 | -
Spermidine:putrescine 4-aminobutyltransferase | Putrescine + Spermidine <-> trimethylenediaminium + Homospermidine | cytoplasm | - | WP_031633305.1 or WP_003125609.1 | -
Putrescine:putrescine 4-aminobutyltransferase (ammonia-forming) | 2 Putrescine <-> Homospermidine + Ammonium | cytoplasm | - | WP_031633305.1 | -
Arginine racemase | L-arginine <-> D-arginine | cytoplasm | - | IAI_RS0117615 or IAI_RS0109060 or IAI_RS0129710 | -
Arginine succinyltransferase | L-arginine + Succinyl-CoA -> CoA + H+ + N2-Succinyl-L-arginine | cytoplasm | 2.3.1.109 | IAI_RS0104660 | -
Succinylarginine dihydrolase | 2 H2O + 2 H+ + N2-Succinyl-L-arginine -> CO2 + 2 Ammonium + N2-Succinyl-L-ornithine | cytoplasm | 2.6.1.69 | IAI_RS0104670 or WP_019725858.1 or WP_003096196.1 or IAI_RS0129615 | -
Succinylornithine transaminase | 2-Oxoglutarate + N2-Succinyl-L-ornithine -> L-glutamate + N2-Succinyl-L-glutamate 5-semialdehyde | cytoplasm | 2.6.1.81 | IAI_RS0104650 | -
Succinylglutamic semialdehyde dehydrogenase | H2O + NAD+ + N2-Succinyl-L-glutamate 5-semialdehyde -> 2 H+ + NADH + N2-Succinyl-L-glutamate | cytoplasm | 1.2.1.71 | IAI_RS0104665 | -
Succinylglutamate desuccinylase | H2O + N2-Succinyl-L-glutamate -> L-glutamate + Succinate | cytoplasm | 3.5.1.96 | IAI_RS0104680 or WP_003112605.1 or IAI_RS0104680 or WP_003112605.1 | -
Carbamate kinase | ATP + CO2 + Ammonium <-> ADP + Carbamoyl phosphate + 2 H+ | cytoplasm | 2.7.2.2 | WP_003100033.1 or IAI_RS0129625 | -
N-acetylornithine carbamoyltransferase | N(2)-acetyl-L-ornithine + Carbamoyl phosphate -> N-Acetyl-L-citrulline + phosphate | cytoplasm | 2.1.3.9 | WP_019725750.1 or IAI_RS0102805 | -
Creatinine iminohydrolase | creatinine + H2O + H+ <-> N-Methylhydantoin + Ammonium | cytoplasm | - | IAI_RS0123145 or IAI_RS0123110 or WP_003110510.1 | -
L-Erythro-4-Hydroxyglutamate:2-Oxoglutarate Aminotransferase | 2-Oxoglutarate + erythro-4-hydroxy-L-glutamate(1-) -> 4-hydroxy-2-oxoglutarate(2-) + L-glutamate | cytoplasm | 2.6.1.1 | IAI_RS0130195 or WP_003104588.1 or IAI_RS0130965 or WP_003136388.1 or IAI_RS0108635 or IAI_RS0104525 | -
2-dehydro-3-deoxy-phosphogluconate aldolase | 4-hydroxy-2-oxoglutarate(2-) <-> glyoxylate + Pyruvate | cytoplasm | 4.1.2.14 | ((IAI_RS0118210 or IAI_RS0118485) and (IAI_RS0118210 or IAI_RS0118485)) or IAI_RS0118210 or IAI_RS0118485 | -
gamma-glutamyl-gamma aminobutyric acid dehydrogenase | gamma-glutamyl-gamma-butyraldehyde + H2O + NADP+ <-> gamma-glutamyl-gamma aminobutyric acid + 2 H+ + NADPH | cytoplasm | 1.2.1.- | IAI_RS0118140 or IAI_RS0119170 or WP_003111187.1 | -
Gamma-glutamyl-gamma aminobutyric acid dehydrogenase, NAD | gamma-glutamyl-gamma-butyraldehyde + H2O + NAD+ <-> gamma-glutamyl-gamma aminobutyric acid + 2 H+ + NADH | cytoplasm | 1.2.1.- | IAI_RS0118140 or IAI_RS0119170 or WP_003111187.1 | -
methylthioadenosine nucleosidase | 5-Methylthioadenosine + H2O -> 5-Methylthio-D-ribose + Adenine | cytoplasm | 3.2.2.16 | - | -
5-Methylthioribose-1-Phosphate Isomerase | 5-Methylthio-5-deoxy-D-ribose 1-phosphate <-> 5-Methylthio-5-deoxy-D-ribulose 1-phosphate | cytoplasm | 5.3.1.23 | IAI_RS0118425 or WP_003091449.1 | -
5-Methylthio-5-Deoxy-D-Ribulose 1-Phosphate Dehydratase | 5-Methylthio-5-deoxy-D-ribulose 1-phosphate -> 2,3-diketo-5-methylthio-1-phosphopentane + H2O | cytoplasm | 4.2.1.109 | IAI_RS0108780 | -
Proline dehydrogenase (trans-4-Hydroxy-L-proline) | trans-4-hydroxy-L-proline + FAD <-> L-1-Pyrroline-3-hydroxy-5-carboxylate + FADH2 + H+ | cytoplasm | 1.5.99.8 | IAI_RS0104080 | -

Genes: IAI_RS0106540, IAI_RS0123155, IAI_RS0102245, WP_003084657.1, IAI_RS0106615, IAI_RS0106610, WP_003117443.1, 1051003.3.4975_19_1.peg, WP_019725750.1, IAI_RS0102805, IAI_RS0113940, WP_023081319.1, 1051003.3.696_7.peg, IAI_RS0103380, IAI_RS0127515, WP_003144947.1, IAI_RS0101495, WP_019725715.1, WP_003109912.1, WP_019726151.1, WP_003163217.1, WP_003094459.1, WP_003103323.1, WP_017148534.1, IAI_RS0111000, IAI_RS0125495, IAI_RS0102535, IAI_RS0125490, IAI_RS0102540, IAI_RS0110995, IAI_RS0121585, IAI_RS0120570, IAI_RS0119470, IAI_RS0116490, WP_003090868.1, WP_003096196.1, IAI_RS0129615, IAI_RS0127870, WP_003095365.1, IAI_RS0117615, IAI_RS0109060, IAI_RS0129710, IAI_RS0104660, WP_003100033.1, IAI_RS0129625, IAI_RS0123145, IAI_RS0123110, WP_003110510.1, IAI_RS0118210, IAI_RS0118485, IAI_RS0130195, WP_003104588.1, IAI_RS0130965, WP_003136388.1, IAI_RS0108635, IAI_RS0104525, 1051003.3.4558.peg, IAI_RS0118140, IAI_RS0119170, WP_003111187.1, 1051003.3.5242.peg, WP_019726095.1, IAI_RS0108780, IAI_RS0118425, WP_003091449.1, WP_019726593.1, 1051003.3.4359.peg, 1051003.3.5610.peg, 1051003.3.5932_17.peg, 1051003.3.6122_17.peg, IAI_RS0102025, WP_003084546.1, IAI_RS0104080, WP_031633305.1, WP_003125609.1, IAI_RS0104670, WP_019725858.1, IAI_RS0104680, WP_003112605.1, IAI_RS0104665, IAI_RS0104650, IAI_RS0128020, IAI_RS0128005, IAI_RS0128015, IAI_RS0128140, WP_003095528.1, WP_003095530.1, IAI_RS0128145, IAI_RS0128000, WP_019726951.1, IAI_RS0128135, IAI_RS0101500